Vitamin B6 metabolism in Bacillus thuringiensis
Subsystem of KBase model GCF_001420855.1, a genome-scale metabolic model of Bacillus thuringiensis. It holds 4 reactions and 5 genes.
The model file names no subsystems; reactions are grouped by the subsystem or pathway that their identifiers have in BiGG, VMH, KEGG or MetaCyc, so a group may be only a fragment of its pathway.

reaction | equation | compartment | EC | gene rule | PMID
rxn01331_c0: D-erythrose 4-phosphate:NAD+ oxidoreductase | H2O + NAD + D-Erythrose4-phosphate → NADH + 2 H+ + 4-Phosphoerythronate | cytosol | 1.2.1.72 | AQ980_RS03880 | -
rxn03446_c0: O-Phospho-4-hydroxy-L-threonine phospho-lyase (adding water) | H2O + 4-(Phosphonooxy)-threonine → Phosphate + 4-Hydroxy-L-threonine | cytosol | 4.2.3.1 | AQ980_RS19995 | -
rxn05144_c0: Pyridoxal 5-phosphate synthase | L-Glutamine + Glyceraldehyde3-phosphate + D-Ribulose5-phosphate → 3 H2O + Phosphate + Pyridoxal phosphate + L-Glutamate + H+ | cytosol | - | AQ980_RS01685 or AQ980_RS01690 | -
rxn03445_c0: O-Phospho-4-hydroxy-L-threonine:2-oxoglutarate aminotransferase | 2-Oxoglutarate + 4-(Phosphonooxy)-threonine ⇌ L-Glutamate + 2-Oxo-3-hydroxy-4-phosphobutanoate | cytosol | 2.6.1.52 | AQ980_RS16970 | -